One subsystem of 1328.24 (emmamglass/PATHGENN), a genome-scale metabolic model of Streptococcus anginosus: 4 reactions and 7 genes.
The model file names no subsystems; reactions are grouped by the subsystem or pathway that their identifiers have in BiGG, VMH, KEGG or MetaCyc, so a group may be only a fragment of its pathway.
The model names genes by KEGG entries, such as hdl:HALDL1_14705. These are probably homologs, not this organism's own genes.

1. Formyltetrahydrofolate Hydrolase, EC 3.5.1.10
   H2O + 10-Formyltetrahydrofolate <=> Formate + H+ + Tetrahydrofolate  (cytosol)
   Genes: hdl:HALDL1_14705

2. Aminomethyltransferase, EC 1.4.4.2, 1.8.1.4, 2.1.2.10
   NAD + Glycine + Tetrahydrofolate <=> NADH + CO2 + NH3 + 5-10-Methylenetetrahydrofolate  (cytosol)
   Genes: sans:DK43_05535

3. Phosphoglycolate Phosphatase, Glyoxysomal, EC 3.1.3.18
   2-Phosphoglycolate + H2O => Glycolate + Phosphate  (cytosol)
   Genes: stc:str0217 or tdf:H9L22_16180 or suh:SAMSHR1132_05750 or sans:DK43_00235

4. Ethylmalonyl-Coa:Nadp+ Oxidoreductase (Decarboxylating), EC 1.3.1.85
   Ethylmalonyl-CoA + NADP <=> NADPH + CO2 + Crotonyl-CoA  (cytosol)
   Genes: vin:AKJ08_0760

Genes: hdl:HALDL1_14705, stc:str0217, tdf:H9L22_16180, suh:SAMSHR1132_05750, sans:DK43_00235, sans:DK43_05535, vin:AKJ08_0760

Subsystem: Glyoxylate and dicarboxylate metabolism